One subsystem of 645464.3 (emmamglass/PATHGENN), a genome-scale metabolic model of Campylobacter jejuni subsp. jejuni M1: 6 reactions and 1 gene.
The model file names no subsystems; reactions are grouped by the subsystem or pathway that their identifiers have in BiGG, VMH, KEGG or MetaCyc, so a group may be only a fragment of its pathway.
Identifiers like cju:C8J_1623 are KEGG genes, often of other species, which seem to stand in for this genome's matching genes.

1. 2-(2'-methylthio)ethylmalate hydroxymutase, EC 5.4.4.-
   2-(2'-Methylthio)ethylmalate <=> 3-(2'-Methylthio)ethylmalate  (cytosol)
   Genes: cju:C8J_1623

2. 2-(3'-methylthio)heptylmalate hydroxymutase, EC 5.4.4.-
   2-(7'-Methylthio)heptylmalate <=> 3-(7'-Methylthio)heptylmalate  (cytosol)
   Genes: cju:C8J_1623

3. 2-(3'-methylthio)butylmalate hydroxymutase, EC 5.4.4.-
   2-(4'-Methylthio)butylmalate <=> 3-(4'-Methylthio)butylmalate  (cytosol)
   Genes: cju:C8J_1623

4. 2-(3'-methylthio)pentylmalate hydroxymutase, EC 5.4.4.-
   2-(5'-Methylthio)pentylmalate <=> 3-(5'-Methylthio)pentylmalate  (cytosol)
   Genes: cju:C8J_1623

5. 2-(3'-methylthio)hexylmalate hydroxymutase, EC 5.4.4.-
   2-(6'-Methylthio)hexylmalate <=> 3-(6'-Methylthio)hexylmalate  (cytosol)
   Genes: cju:C8J_1623

6. 2-(3'-methylthio)propylmalate hydroxymutase, EC 5.4.4.-
   2-(3'-Methylthio)propylmalate <=> 3-(3'-Methylthio)propylmalate  (cytosol)
   Genes: cju:C8J_1623

Subsystem: Glucosinolate biosynthesis